One subsystem of Lactobacillus sp. HMSC078F07 (Tjmoutinho/Lactobacillus), a genome-scale metabolic model of Lactobacillus sp. HMSC078F07: 18 reactions and 26 genes.
The model file names no subsystems; reactions are grouped by the subsystem or pathway that their identifiers have in BiGG, VMH, KEGG or MetaCyc, so a group may be only a fragment of its pathway.

1. beta-D-Glucose:NAD+ 1-oxoreductase, EC 1.1.1.118, 1.1.1.47
   NAD + beta-D-Glucose <=> NADH + H+ + Gluconolactone  (cytosol)
   Genes: 1715181_._3_._peg_._428 or 1715181_._3_._peg_._428

2. beta-D-Glucose:NADP+ 1-oxoreductase, EC 1.1.1.119, 1.1.1.47
   NADP + beta-D-Glucose <=> NADPH + H+ + Gluconolactone  (cytosol)
   Genes: 1715181_._3_._peg_._428 or 1715181_._3_._peg_._428

3. ATP:D-ribose 5-phosphotransferase, EC 2.7.1.15
   ATP + D-Ribose <=> ADP + H+ + ribose-5-phosphate  (cytosol)
   Genes: 1715181_._3_._peg_._277

4. ATP:D-ribose-5-phosphate diphosphotransferase, EC 2.7.6.1
   ATP + ribose-5-phosphate <=> AMP + H+ + PRPP  (cytosol)
   Genes: 1715181_._3_._peg_._1529 or 1715181_._3_._peg_._1855

5. D-Ribose 1,5-phosphomutase, EC 5.4.2.2, 5.4.2.7
   Ribose 1-phosphate <=> ribose-5-phosphate  (cytosol)
   Genes: (1715181_._3_._peg_._221 or 1715181_._3_._peg_._2890) or 1715181_._3_._peg_._538

6. ATP:2-dehydro-3-deoxy-D-gluconate 6-phosphotransferase, EC 2.7.1.178, 2.7.1.45
   ATP + 2-keto-3-deoxygluconate <=> ADP + H+ + 2-Keto-3-deoxy-6-phosphogluconate  (cytosol)
   Genes: 1715181_._3_._peg_._269 or 1715181_._3_._peg_._2725

7. 2-dehydro-3-deoxy-D-gluconate-6-phosphate D-glyceraldehyde-3-phosphate-lyase, EC 4.1.2.-, 4.1.2.14
   2-Keto-3-deoxy-6-phosphogluconate <=> Pyruvate + Glyceraldehyde3-phosphate  (cytosol)
   Genes: (1715181_._3_._peg_._1135 or 1715181_._3_._peg_._1143 or 1715181_._3_._peg_._1706 or 1715181_._3_._peg_._1707 or 1715181_._3_._peg_._1747) and (1715181_._3_._peg_._1143 or 1715181_._3_._peg_._1707 or 1715181_._3_._peg_._1747)

8. sedoheptulose-7-phosphate:D-glyceraldehyde-3-phosphate glyceronetransferase, EC 2.2.1.2
   Glyceraldehyde3-phosphate + Sedoheptulose7-phosphate <=> D-fructose-6-phosphate + D-Erythrose4-phosphate  (cytosol)
   Genes: 1715181_._3_._peg_._1227

9. 2-deoxy-D-ribose-5-phosphate acetaldehyde-lyase (D-glyceraldehyde-3-phosphate-forming), EC 4.1.2.4
   deoxyribose-5-phosphate <=> Acetaldehyde + Glyceraldehyde3-phosphate  (cytosol)
   Genes: 1715181_._3_._peg_._1185 or 1715181_._3_._peg_._220

10. ATP:(R)-glycerate 2-phosphotransferase, EC 2.7.1.-, 2.7.1.165, 2.7.1.31
   ATP + Glycerate <=> ADP + H+ + 2-Phospho-D-glycerate  (cytosol)
   Genes: 1715181_._3_._peg_._1583

11. 2-Deoxy-D-ribose 1-phosphate 1,5-phosphomutase, EC 5.4.2.7
   deoxyribose-1-phosphate <=> deoxyribose-5-phosphate  (cytosol)
   Genes: 1715181_._3_._peg_._221 or 1715181_._3_._peg_._2890

12. Deoxyribokinase, EC 2.7.1.15
   ADP + H+ + deoxyribose-5-phosphate <=> ATP + Thyminose  (cytosol)
   Genes: 1715181_._3_._peg_._277

13. ATP:D-Gluconate 6-phosphotransferase, EC 2.7.1.12
   ATP + GLCN <=> ADP + H+ + 6-Phospho-D-gluconate  (cytosol)
   Genes: 1715181_._3_._peg_._669 or 1715181_._3_._peg_._669

14. 6-Phospho-D-gluconate:NADP+ 2-oxidoreductase (decarboxylating), EC 1.1.1.351, 1.1.1.44
   NADP + 6-Phospho-D-gluconate => NADPH + CO2 + D-Ribulose5-phosphate  (cytosol)
   Genes: 1715181_._3_._peg_._2121 or 1715181_._3_._peg_._670

15. D-Ribulose-5-phosphate 3-epimerase, EC 5.1.3.1
   D-Ribulose5-phosphate <=> D-Xylulose5-phosphate  (cytosol)
   Genes: 1715181_._3_._peg_._2060 or 1715181_._3_._peg_._1095

16. D-Xylulose 5-phosphate D-glyceraldehyde-3-phosphate-lyase (adding phosphate; acetyl-phosphate-forming), EC 4.1.2.22, 4.1.2.9
   Phosphate + D-Xylulose5-phosphate => H2O + Glyceraldehyde3-phosphate + Acetylphosphate  (cytosol)
   Genes: 1715181_._3_._peg_._742

17. beta-D-Glucose-6-phosphate:NADP+ 1-oxoreductase, EC 1.1.1.49
   NADP + beta-D-Glucose 6-phosphate <=> NADPH + H+ + 6-phospho-D-glucono-1-5-lactone  (cytosol)
   Genes: 1715181_._3_._peg_._2804

18. 6-Phospho-D-glucono-1,5-lactone lactonohydrolase, EC 3.1.1.31
   H2O + 6-phospho-D-glucono-1-5-lactone => H+ + 6-Phospho-D-gluconate  (cytosol)
   Genes: 1715181_._3_._peg_._629

Subsystem: Pentose phosphate pathway